Organism: Bos taurus
Category: Metabolic

Summary:
A triglyceride (TG, triacylglycerol, TAG, or triacylglyceride) is an ester derived from glycerol and three fatty acids. Triglycerides are the main constituents of body fat in humans and other animals, as well as vegetable fat. They are also present in the blood to enable the bidirectional transference of adipose fat and blood glucose from the liver, and are a major component of human skin oils (Wikipedia). De novo biosynthesis of triglycerides is also known as the phosphatidic acid pathway, and it is mainly associated with the liver and adipose tissue. All membrane-localized enzymes are coloured dark green in the image. First, dihydroxyacetone phosphate (or glycerone phosphate) from glycolysis is used by the cytosolic enzyme glycerol-3-phosphate dehydrogenase [NAD(+)] to synthesize sn-glycerol 3-phosphate. Second, the mitochondrial outer membrane enzyme glycerol-3-phosphate acyltransferase esterifies an acyl-group to the sn-1 position of sn-glycerol 3-phosphate to form 1-acyl-sn-glycerol 3-phosphate (lysophosphatidic acid or LPA). The next three steps are localized to the endoplasmic reticulum membrane. The enzyme 1-acyl-sn-glycerol-3-phosphate acyltransferase converts LPA into phosphatidic acid (1,2-diacyl-sn-glycerol 3-phosphate) by esterifying an acyl-group to the sn-2 position of the glycerol backbone. Next, magnesium-dependent phosphatidate phosphatase catalyzes the conversion of phosphatidic acid into diacylglycerol. Last, the enzyme diacylglycerol O-acyltransferase synthesizes triacylglycerol from diacylglycerol and a fatty acyl-CoA.

Reactions:
1. NADH + Dihydroxyacetone phosphate + Hydrogen Ion => NAD + Glycerol 3-phosphate; catalyst: Glycerol-3-phosphate dehydrogenase [NAD(+)], cytoplasmic (GPD1)
2. Nonadecanoyl-CoA + Glycerol 3-phosphate => Coenzyme A + LPA(19:0/0:0); catalyst: Dihydroxyacetone phosphate acyltransferase (GNPAT)
3. Transport: LPA(19:0/0:0) [Mitochondrial Outer Membrane] => LPA(19:0/0:0) [Endoplasmic Reticulum Membrane]
4. Isodocosanoyl-CoA + LPA(19:0/0:0) => Coenzyme A + PA(19:0/i-22:0); catalyst: 1-acyl-sn-glycerol-3-phosphate acyltransferase alpha (AGPAT1)
5. PA(19:0/i-22:0) + Water => DG(19:0/i-22:0/0:0) + Phosphate; catalyst: Lipin 1 (LPIN1)
6. Isotetracosanoyl-CoA + DG(19:0/i-22:0/0:0) => Coenzyme A + TG(19:0/i-22:0/i-24:0); catalyst: Diacylglycerol O-acyltransferase 1 (DGAT1)

Linked pathways:
Glycolysis via Dihydroxyacetone phosphate

Proteins:
Glycerol-3-phosphate dehydrogenase [NAD(+)], cytoplasmic (GPD1, Q5EA88); Dihydroxyacetone phosphate acyltransferase (GNPAT, A4IF87); Lipin 1 (LPIN1, E1BPE8); Diacylglycerol O-acyltransferase 1 (DGAT1, Q8MK44); 1-acyl-sn-glycerol-3-phosphate acyltransferase alpha (AGPAT1, Q95JH2)

Metabolites:
Coenzyme A; DG(19:0/i-22:0/0:0); Dihydroxyacetone phosphate; Glycerol 3-phosphate; Hydrogen Ion; Isodocosanoyl-CoA; Isotetracosanoyl-CoA; LPA(19:0/0:0); NAD; NADH; Nonadecanoyl-CoA; PA(19:0/i-22:0); Phosphate; TG(19:0/i-22:0/i-24:0); Water

Pathway: De Novo Triacylglycerol Biosynthesis TG(19:0/i-22:0/i-24:0) (SMP0109063, PW110106)